Galactose metabolism in Escherichia coli DEC4B
Subsystem of AGORA2 Escherichia coli DEC4B, a genome-scale metabolic model of Escherichia coli DEC4B, version 2.01. It holds 15 reactions and 23 genes.

1. 2-dehydro-3-deoxy-6-phosphogalactonate aldolase, EC 4.1.2.21
   2-Dehydro-3-deoxy-D-galactonate 6-phosphate ⇌ Glyceraldehyde 3-phosphate + Pyruvate  (cytosol)
   Genes: BC31_RS08755

2. Tagatose-bisphosphate aldolase, EC 4.1.2.40
   D-Tagatose 1,6-biphosphate ⇌ Dihydroxyacetone phosphate + Glyceraldehyde 3-phosphate  (cytosol)
   Genes: BC31_RS08375

3. galactose-6-phosphate isomerase, EC 5.3.1.26
   6-Phospho-D-galactose ⇌ D-Tagatose 6-phosphate  (cytosol)
   Genes: BC31_RS01205 or WP_000151715.1

4. Galactitol-1-phosphate dehydrogenase, EC 1.1.1.251
   Galactitol 1-phosphate + NAD+ ⇌ H+ + NADH + D-Tagatose 6-phosphate  (cytosol)
   Genes: (WP_000844219.1 or BC31_RS13845) or (WP_000844219.1 or BC31_RS13845)

5. galactitol-1-phosphate:NAD+ oxidoreductase
   Galactitol 1-phosphate + NAD+ ⇌ L-Tagatose 6-phosphate + NADH  (cytosol)
   Genes: WP_000844219.1 or BC31_RS13845

6. 3-Ketolactose galactohydrolase
   3-Ketolactose + H2O ⇌ 3-Keto-beta-D-galactose + beta D-glucose  (cytosol)
   Genes: WP_000177943.1 or BC31_RS24785

7. b-galactosidase, EC 3.2.1.23
   H2O + Lactose → D-Galactose + D-glucose  (cytosol)
   Genes: (BC31_RS24785 or WP_000177943.1) or (WP_000177943.1 or BC31_RS24785)

8. D-Galactose:NAD+ 1-oxidoreductase
   D-Galactose + H+ + NADH ⇌ galactitol + NAD+  (cytosol)
   Genes: WP_001186359.1

9. D-Galactose:NADP+ 1-Oxidoreductase, EC 1.1.1.21
   D-Galactose + H+ + NADPH ⇌ galactitol + NADP+  (cytosol)
   Genes: WP_001186359.1

10. Galactokinase, EC 2.7.1.6
   ATP + D-Galactose → ADP + D-galactopyranose 1-phosphate + H+  (cytosol)
   Genes: BC31_RS22865 or WP_000053415.1

11. Galactose-1-Phosphate Uridylyltransferase, EC 2.7.7.10, 2.7.7.64
   D-galactopyranose 1-phosphate + H+ + UTP ⇌ Diphosphate + UDP-D-galactose(2-)  (cytosol)
   Genes: BC31_RS22860 or WP_000191541.1

12. UDPglucose 4-Epimerase, EC 5.1.3.2
   UDPglucose ⇌ UDP-D-galactose(2-)  (cytosol)
   Genes: BC31_RS22855 or BC31_RS14245 or WP_001265448.1

13. UDPglucose-Hexose-1-Phosphate Uridylyltransferase, EC 2.7.7.12
   D-galactopyranose 1-phosphate + UDPglucose ⇌ D-Glucose 1-phosphate + UDP-D-galactose(2-)  (cytosol)

14. UTP-Glucose-1-Phosphate Uridylyltransferase, EC 2.7.7.9
   D-Glucose 1-phosphate + H+ + UTP ⇌ Diphosphate + UDPglucose  (cytosol)
   Genes: WP_000718994.1 or BC31_RS00705 or WP_000718995.1 or BC31_RS14250 or BC31_RS19100 or WP_000183060.1

15. 1,4-Lactone hydroxyacylhydrolase
   1,4-Lactone + H2O ⇌ 4-Hydroxyacid + H+  (cytosol)
   Genes: WP_000635546.1

Genes: BC31_RS08755, WP_001186359.1, BC31_RS01205, WP_000151715.1, BC31_RS22865, WP_000053415.1, BC31_RS22860, WP_000191541.1, WP_000718994.1, BC31_RS00705, WP_000718995.1, BC31_RS14250, BC31_RS19100, WP_000183060.1, WP_000844219.1, BC31_RS13845, WP_000177943.1, BC31_RS24785, WP_000635546.1, BC31_RS08375, BC31_RS22855, BC31_RS14245, WP_001265448.1